A KEGG organism pathway
Organism: Achromobacter sp. E1 (Prokaryotes > Bacteria > Betaproteobacteria > Achromobacter)
Derived from the reference map by orthology, which does not show that the pathway is active here.
Only part of this genome's gene assignments is listed here.

## Genes
- ligA (V6V88_06040): DNA ligase (NAD+) [K01972; EC 6.5.1.2]
- dnaE (V6V88_08380): DNA polymerase III subunit alpha [K02337; EC 2.7.7.7]
- dnaN (V6V88_00010): DNA polymerase III subunit beta [K02338; EC 2.7.7.7]
- holA (V6V88_20070): DNA polymerase III subunit delta [K02340; EC 2.7.7.7]
- holB (V6V88_11670): DNA polymerase III subunit delta' [K02341; EC 2.7.7.7]
- dnaX (V6V88_20610): DNA polymerase III subunit gamma/tau [K02343; EC 2.7.7.7]
- ssb (V6V88_17290): single-strand DNA-binding protein [K03111]
- ssb (V6V88_26975): single-strand DNA-binding protein [K03111]
- mutS (V6V88_18860): DNA mismatch repair protein MutS [K03555]
- mutL (V6V88_04385): DNA mismatch repair protein MutL [K03572]
- xseA (V6V88_16595): exodeoxyribonuclease VII large subunit [K03601; EC 3.1.11.6]
- V6V88_18185: ATP-dependent helicase [K03657; EC 5.6.2.4]
- recJ (V6V88_15955): single-stranded-DNA-specific exonuclease [K07462; EC 3.1.-.-]

Name of this pathway: Mismatch repair - Achromobacter sp. E1
KEGG pathway achm03430
Class: Genetic Information Processing > Replication and repair
